One subsystem of KBase model GCF_000007565.2, a genome-scale metabolic model of Pseudomonas putida KT2440: 15 reactions and 20 genes.
The model file names no subsystems; reactions are grouped by the subsystem or pathway that their identifiers have in BiGG, VMH, KEGG or MetaCyc, so a group may be only a fragment of its pathway.

1. ATP:D-ribose 5-phosphotransferase, EC 2.7.1.15
   ATP + D-Ribose <-> ADP + H+ + ribose-5-phosphate  (cytosol)
   Genes: PP_2458

2. D-ribose-5-phosphate aldose-ketose-isomerase, EC 5.3.1.6
   ribose-5-phosphate <-> D-Ribulose5-phosphate  (cytosol)
   Genes: PP_5150

3. D-Ribulose-5-phosphate 3-epimerase, EC 5.1.3.1
   D-Ribulose5-phosphate <-> D-Xylulose5-phosphate  (cytosol)
   Genes: PP_0415

4. Sedoheptulose-7-phosphate:D-glyceraldehyde-3-phosphate glycolaldehyde transferase, EC 2.2.1.1
   Glyceraldehyde3-phosphate + Sedoheptulose7-phosphate <-> ribose-5-phosphate + D-Xylulose5-phosphate  (cytosol)
   Genes: PP_4965 or PP_5367

5. ATP:D-ribose-5-phosphate diphosphotransferase, EC 2.7.6.1
   ATP + ribose-5-phosphate <-> AMP + H+ + PRPP  (cytosol)
   Genes: PP_2744 and PP_0722

6. Deoxyribokinase, EC 2.7.1.15
   ADP + H+ + deoxyribose-5-phosphate <-> ATP + Thyminose  (cytosol)
   Genes: PP_2458

7. beta-D-Glucose-6-phosphate:NADP+ 1-oxoreductase, EC 1.1.1.49
   NADP + beta-D-Glucose 6-phosphate <-> NADPH + H+ + 6-phospho-D-glucono-1-5-lactone  (cytosol)
   Genes: PP_4042 and PP_1022 and PP_5351

8. 6-Phospho-D-glucono-1,5-lactone lactonohydrolase, EC 3.1.1.31
   H2O + 6-phospho-D-glucono-1-5-lactone -> H+ + 6-Phospho-D-gluconate  (cytosol)
   Genes: PP_1023

9. 6-Phospho-D-gluconate hydro-lyase(2-dehydro-3-deoxy-6-phospho-D-gluconate-forming), EC 4.2.1.12
   6-Phospho-D-gluconate -> H2O + 2-Keto-3-deoxy-6-phosphogluconate  (cytosol)
   Genes: PP_1010

10. 2-dehydro-3-deoxy-D-gluconate-6-phosphate D-glyceraldehyde-3-phosphate-lyase, EC 4.1.2.-, 4.1.2.14
   2-Keto-3-deoxy-6-phosphogluconate <-> Pyruvate + Glyceraldehyde3-phosphate  (cytosol)
   Genes: PP_1024

11. sedoheptulose-7-phosphate:D-glyceraldehyde-3-phosphate glyceronetransferase, EC 2.2.1.2
   Glyceraldehyde3-phosphate + Sedoheptulose7-phosphate <-> D-fructose-6-phosphate + D-Erythrose4-phosphate  (cytosol)
   Genes: PP_2168

12. 6-Phospho-D-gluconate:NADP+ 2-oxidoreductase (decarboxylating), EC 1.1.1.351, 1.1.1.44
   NADP + 6-Phospho-D-gluconate -> NADPH + CO2 + D-Ribulose5-phosphate  (cytosol)
   Genes: PP_4043

13. ATP:D-Gluconate 6-phosphotransferase, EC 2.7.1.12
   ATP + GLCN <-> ADP + H+ + 6-Phospho-D-gluconate  (cytosol)
   Genes: PP_3416

14. D-Glucono-1,5-lactone lactonohydrolase, EC 3.1.1.17
   H2O + Gluconolactone -> H+ + GLCN  (cytosol)
   Genes: PP_1170

15. D-Gluconate:(acceptor) 2-oxidoreductase, EC 1.1.99.3
   FAD + H+ + GLCN <-> 2-Dehydro-D-gluconate + FADH2  (cytosol)
   Genes: PP_3383 or PP_3384 or PP_3382

Subsystem: Pentose phosphate pathway